SRR9206296.asm1 (Gibbons-Lab/2021_microbiome_course_data): genome-scale metabolic model of an organism or community that the file does not name
File SRR9206296.asm1.xml.gz in the GitHub repository Gibbons-Lab/2021_microbiome_course_data.
Description: This model was built with CarveMe version 1.5.1

The model has 2010 reactions, 1248 metabolites and 520 genes. Metabolites by compartment: cytosol 830, periplasm 215, extracellular space 203.
The model file names no subsystems; reactions are grouped by the subsystem or pathway that their identifiers have in BiGG, VMH, KEGG or MetaCyc, so a group may be only a fragment of its pathway.

Subsystems (reactions, genes):
- Exchange and demand reactions: 196, 0
- Transport, Inner Membrane: 154, 46
- Transport: 106, 55
- Nucleotide Salvage Pathway: 102, 45
- Glycerophospholipid metabolism: 94, 12
- Alternate Carbon Metabolism: 91, 75
- Cofactor and Prosthetic Group Biosynthesis: 91, 77
- Transport, Outer Membrane Porin: 71, 2
- PHAs Metabolism: 71, 3
- Inorganic Ion Transport and Metabolism: 50, 35
- Nucleotide Metabolism: 46, 18
- Cell Envelope Biosynthesis: 45, 28
- Transport, extracellular: 33, 20
- Amino Acid Metabolism: 30, 20
- Glycolysis / Gluconeogenesis: 29, 36
- Purine and Pyrimidine Biosynthesis: 28, 28
- Reactions with no subsystem: 27, 21
- Arginine and proline metabolism: 27, 21
- Transport, Outer Membrane: 24, 7
- Murein Recycling: 23, 10
- Methionine Metabolism: 23, 12
- Oxidative Phosphorylation: 23, 26
- Histidine metabolism: 21, 15
- Pyruvate metabolism: 20, 24
- Valine, leucine, and isoleucine metabolism: 20, 15
- Pyrimidine metabolism: 19, 5
- Tyrosine, Tryptophan, and Phenylalanine Metabolism: 18, 16
- Butanoate metabolism: 17, 12
- Folate Metabolism: 16, 15
- Transport, solvent extrusion: 16, 7
- Threonine and Lysine Metabolism: 16, 21
- Cysteine Metabolism: 15, 15
- Fatty Acid Metabolism: 15, 6
- Cofactor and Prosthetic Group Metabolism: 15, 19
- Glycine and Serine Metabolism: 14, 15
- Membrane Lipid Metabolism: 13, 9
- Amino acids and related molecules: 13, 12
- Citric Acid Cycle: 12, 12
- Pentose phosphate pathway: 12, 10
- Xenobiotic tolerance: 11, 3
- Nucleotides and nucleic acids: 10, 6
- ATP-driven transport: 10, 4
- Starch and sucrose metabolism: 10, 11
- Alanine and Aspartate Metabolism: 9, 10
- Central Metabolism: 8, 12
- Purine metabolism: 8, 5
- Polyprenyl Metabolism: 8, 4
- Glutamate metabolism: 8, 10
- Murein Biosynthesis: 8, 5
- Metabolite Repair: 8, 1
- Lysine biosynthesis: 7, 6
- Glycine, serine and threonine metabolism: 7, 9
- Fructose and mannose metabolism: 6, 4
- Carbohydrates and related molecules: 6, 4
- NAD Metabolism: 6, 6
- Valine, leucine and isoleucine degradation: 6, 3
- Iron uptake and metabolism: 6, 4
- Lipid Metabolism: 6, 4
- Lipids: 5, 6
- Fatty Acid Degradation: 5, 6
- Nucleotides: 5, 2
- Transport, ABC system: 5, 5
- Nitrogen metabolism: 5, 4
- Methylglyoxal Metabolism: 5, 7
- Aromatic Compound degradation: 5, 2
- Folate biosynthesis: 5, 3
- Fatty acid activation: 5, 5
- Anaplerotic Reactions: 5, 5
- Pentose and glucuronate interconversions: 4, 2
- Propanoate metabolism: 4, 2
- Selenoamino acid metabolism: 4, 3
- Alginate biosynthesis: 4, 2
- Pyrimidine catabolism: 4, 2
- Heavy Metal Tolerance: 4, 2
- Redox Metabolism: 4, 4
- Galactose metabolism: 4, 3
- Fatty acid synthesis: 4, 6
- Terpenoid backbone biosynthesis: 4, 3
- Xylan Metabolism: 4, 2
- Carbohydrate Metabolism: 3, 2
- Amino acid metabolism: Valine, Leucine and Isoleucine biosynthesis: 3, 2
- Riboflavin metabolism: 3, 4
- Energy Production and Conversion: 3, 3
- Purine metabolism (De novo): 3, 4
- Sulfur metabolism: 3, 1
- Phenylalanine, tyrosine and tryptophan biosynthesis: 3, 2
- Nicotinate and nicotinamide metabolism: 3, 1
- Secondary transporters: 3, 3
- Alternate Carbon and Nitrogen source, D Amino acids Metabolism: 3, 1
- Glyoxylate and dicarboxylate metabolism: 3, 4
- One carbon pool by folate: 3, 5
- Stickland Reaction: 3, 2
- Channel-type facilitator: 3, 6
- Cell Wall/Membrane/Envelope Metabolism: 3, 3
- TCA cycle: 3, 5
- Alternate Carbon: 2, 1
- Pantothenate and CoA biosynthesis: 2, 2
- Transport of unknown mechanism: 2, 0
- ROS Detoxification: 2, 3
- Energy Metabolism: 2, 3
- Glucan Metabolism: 2, 2
- Mannan Metabolism: 2, 1
- Biomass and maintenance functions: 2, 2
- Gluconeogenesis: 2, 1
- Aminosugar metabolism: 2, 3
- Alanine, aspartate and glutamate metabolism: 1, 0
- PHB byosynthesis: 1, 1
- Aminosugars metabolism: 1, 0
- Alternate Carbon, Butanediol Metabolism: 1, 1
- Amino acid metabolism: Cysteine and Methionine metabolism: 1, 1
- IMP Biosynthesis: 1, 2
- Glycerolipid metabolism: 1, 3
- Ubiquinone Biosynthesis: 1, 1
- Cofactor and Prosthetic Group Biosynthesis, Pantothenate and CoA Biosynthesis: 1, 1
- Urea cycle/amino group metabolism: 1, 1
- Cell Envelope Biosynthesis, Cellulose Metabolism: 1, 1
- Lysine degradation: 1, 0
- Other Amino Acid Metabolism: 1, 2
- Other function: 1, 1
- Membrane bioenergetics: 1, 2
- Cholesterol metabolism: 1, 3
- Putative Transporters: 1, 1
- Glyoxylate Metabolism: 1, 1
- Photorespiration/Glyoxylate Degredation: 1, 1
- Glutathione metabolism: 1, 2
- Teichoic acid biosynthesis: 1, 1
- Sulfite metabolism: 1, 0
- Citrate cycle (TCA cycle): 1, 1
- Fatty acid elongation: 1, 5
- Laminarine Metabolism: 1, 2
- Lysine metabolism: 1, 1
- Cofactor and Prosthetic Group Biosynthesis, Terpenoid backbone biosynthesis: 1, 1
- Inositol phosphate metabolism: 1, 0
- Cofactor biosynthesis: Folate biosynthesis: 1, 2
- beta-Alanine metabolism: 1, 3
- Other: 1, 0
- NO3 transport: 1, 0
- Nitrite metabolism: 1, 1
- Ubiquinone and other terpenoid-quinone biosynthesis: 1, 0
- Vitamin B6 metabolism: 1, 0
- Aromatic Compounds Degradation, Phenylacetyl CoA Catabolom: 1, 0
- Vitamins and Cofactor Biosynthesis: 1, 1
- CoA Biosynthesis: 1, 1
- Translation: 1, 1
- PEP-dependent transporter: 1, 1
- Glycogen and sucrose metabolism: 1, 1
- Thiamine metabolism: 1, 0
- Tryptophan metabolism: 1, 2
- Peptidoglycan Metabolism: 1, 1

Biomass reaction Biomass reaction: 0.000223 10-Formyltetrahydrofolate + 0.513689 L-Alanine + 0.000223 S-Adenosyl-L-methionine + 0.295792 L-Arginine + 0.241055 L-Asparagine + 0.241055 L-Aspartate + 54.1248 ATP + 0.005205 Calcium + 0.005205 Chloride + 0.000576 Coenzyme A + 0.0001 Co2+ + 0.133508 CTP + 0.000709 Copper + 0.09158 L-Cysteine + 0.026166 DATP + 0.027017 DCTP + 0.027017 DGTP + 0.026166 DTTP + 0.000223 Flavin adenine dinucleotide oxidized + 0.006715 Fe2+ + 0.007808 Iron (Fe3+) + 0.26316 L-Glutamine + 0.26316 L-Glutamate + 0.612638 Glycine + 0.215096 GTP + 48.6015 H2O + 0.094738 L-Histidine + 0.290529 L-Isoleucine + 0.195193 Potassium + 0.450531 L-Leucine + 0.343161 L-Lysine + 0.153686 L-Methionine + 0.008675 Magnesium + 0.000223 5,10-Methylenetetrahydrofolate + 0.000691 Manganese + 0.0001 Menaquinol 8 + 0.001831 Nicotinamide adenine dinucleotide + 0.000447 Nicotinamide adenine dinucleotide phosphate + 0.185265 L-Phenylalanine + 0.221055 L-Proline + 0.000223 Pyridoxal 5'-phosphate + 0.000223 Riboflavin C17H20N4O6 + 0.215792 L-Serine + 0.004338 Sulfate + 0.000223 5,6,7,8-Tetrahydrofolate + 0.000223 Thiamine diphosphate + 0.253687 L-Threonine + 0.056843 L-Tryptophan + 0.137896 L-Tyrosine + 0.1 Undecaprenyl-diphospho-N-acetylmuramoyl-(N-acetylglucosamine)-L-ala-D-glu-meso-2,6-diaminopimeloyl-D-ala-D-ala + 0.144104 UTP + 0.423162 L-Valine + 0.000341 Zinc => 53.95 ADP + 53.95 H+ + 53.9457 Phosphate + 0.773903 Diphosphate